One subsystem of ecoli (jotech/gapseq), a genome-scale metabolic model of an organism or community that the file does not name: 19 reactions and 5 genes.

1. Succinyl-CoA:acetyl-CoA C-acyltransferase, EC 2.3.1.16, 2.3.1.9
   CoA + 3-Oxoadipyl-CoA → Acetyl-CoA + Succinyl-CoA  (cytosol)
   Genes: NP_415915.1 or NP_416728.1 or NP_416844.1 or NP_417321.2 or YP_026272.1

2. acetyl-CoA:propanoyl-CoA 2-C-acetyltransferase, EC 2.3.1.16, 2.3.1.9
   Acetyl-CoA + Propionyl-CoA ⇌ CoA + 2-Methylacetoacetyl-CoA  (cytosol)
   Genes: NP_415915.1 or NP_416728.1 or NP_416844.1 or NP_417321.2 or YP_026272.1

3. butanoyl-CoA:acetyl-CoA C-butanoyltransferase, EC 2.3.1.16, 2.3.1.9
   Acetyl-CoA + Butyryl-CoA ⇌ CoA + 3-Oxohexanoyl-CoA  (cytosol)
   Genes: NP_415915.1 or NP_416728.1 or NP_416844.1 or NP_417321.2 or YP_026272.1

4. Octanoyl-CoA:acetyl-CoA C-acyltransferase, EC 2.3.1.16, 2.3.1.9
   Acetyl-CoA + Octanoyl-CoA ⇌ CoA + 3-Oxodecanoyl-CoA  (cytosol)
   Genes: NP_415915.1 or NP_416728.1 or NP_416844.1 or NP_417321.2 or YP_026272.1

5. myristoyl-CoA:acetylCoA C-myristoyltransferase, EC 2.3.1.16, 2.3.1.9
   Acetyl-CoA + Myristoyl-CoA ⇌ CoA + 3-Oxopalmitoyl-CoA  (cytosol)
   Genes: NP_415915.1 or NP_416728.1 or NP_416844.1 or NP_417321.2 or YP_026272.1

6. Decanoyl-CoA:acetyl-CoA C-acyltransferase, EC 2.3.1.16, 2.3.1.9
   Acetyl-CoA + Decanoyl-CoA ⇌ CoA + 3-Oxododecanoyl-CoA  (cytosol)
   Genes: NP_415915.1 or NP_416728.1 or NP_416844.1 or NP_417321.2 or YP_026272.1

7. Hexanoyl-CoA:acetyl-CoA C-acyltransferase, EC 2.3.1.16, 2.3.1.9
   Acetyl-CoA + Hexanoyl-CoA ⇌ CoA + 3-Oxooctanoyl-CoA  (cytosol)
   Genes: NP_415915.1 or NP_416728.1 or NP_416844.1 or NP_417321.2 or YP_026272.1

8. rxn03796, EC 2.3.1.16, 2.3.1.9
   CoA + Benzoyl acetyl-CoA ⇌ H+ + Acetyl-CoA + Benzoyl-CoA  (cytosol)
   Genes: NP_415915.1 or NP_416728.1 or NP_416844.1 or NP_417321.2 or YP_026272.1

9. Acyl-CoA:acetyl-CoA C-acyltransferase, EC 2.3.1.16, 2.3.1.9
   Acetyl-CoA + Acyl-CoA ⇌ CoA + 3-Oxoacyl-CoA  (cytosol)
   Genes: NP_415915.1 or NP_416728.1 or NP_416844.1 or NP_417321.2 or YP_026272.1

10. Lauroyl-CoA:acetyl-CoA C-acyltransferase, EC 2.3.1.16, 2.3.1.9
   Acetyl-CoA + Lauroyl-CoA ⇌ CoA + 3-Oxotetradecanoyl-CoA  (cytosol)
   Genes: NP_415915.1 or NP_416728.1 or NP_416844.1 or NP_417321.2 or YP_026272.1

11. rxn07681, EC 2.3.1.16, 2.3.1.9
   Acetyl-CoA + OPC6-CoA ⇌ CoA + 3-Oxo-OPC8-CoA  (cytosol)
   Genes: NP_415915.1 or NP_416728.1 or NP_416844.1 or NP_417321.2 or YP_026272.1

12. rxn07685, EC 2.3.1.16, 2.3.1.9
   Acetyl-CoA + OPC4-CoA ⇌ CoA + 3-Oxo-OPC6-CoA  (cytosol)
   Genes: NP_415915.1 or NP_416728.1 or NP_416844.1 or NP_417321.2 or YP_026272.1

13. rxn07689, EC 2.3.1.16, 2.3.1.9
   Acetyl-CoA + (+)-7-Isojasmonic acid CoA ⇌ CoA + 3-Oxo-OPC4-CoA  (cytosol)
   Genes: NP_415915.1 or NP_416728.1 or NP_416844.1 or NP_417321.2 or YP_026272.1

14. rxn07727, EC 2.3.1.16, 2.3.1.9
   Acetyl-CoA + (4Z,7Z,10Z,13Z,16Z,19Z)-Docosahexaenoyl-CoA ⇌ CoA + (6Z,9Z,12Z,15Z,18Z,21Z)-3-Oxotetracosahexa-6,9,12,15,18,21-enoyl-CoA  (cytosol)
   Genes: NP_415915.1 or NP_416728.1 or NP_416844.1 or NP_417321.2 or YP_026272.1

15. rxn07743, EC 2.3.1.16, 2.3.1.9
   Acetyl-CoA + (4Z,7Z,10Z,13Z,16Z)-Docosapentaenoyl-CoA ⇌ CoA + (6Z,9Z,12Z,15Z,18Z)-3-Oxotetracosapenta-6,9,12,15,18-enoyl-CoA  (cytosol)
   Genes: NP_415915.1 or NP_416728.1 or NP_416844.1 or NP_417321.2 or YP_026272.1

16. 7-methyl-3-oxo-6-octenoyl-CoA:acetyl-CoA C-acyltransferase, EC 2.3.1.16, 2.3.1.9
   CoA + 7-Methyl-3-oxo-6-octenoyl-CoA ⇌ Acetyl-CoA + 5-Methylhex-4-enoyl-CoA  (cytosol)
   Genes: NP_415915.1 or NP_416728.1 or NP_416844.1 or NP_417321.2 or YP_026272.1

17. 3-methylcrotonyl-CoA:acetyl-CoA C-acyltransferase, EC 2.3.1.16, 2.3.1.9
   CoA + 5-Methyl-3-oxo-4-hexenoyl-CoA ⇌ H+ + Acetyl-CoA + Dimethylacryloyl-CoA  (cytosol)
   Genes: NP_415915.1 or NP_416728.1 or NP_416844.1 or NP_417321.2 or YP_026272.1

18. acetyl-CoA C-acyltransferase, putative / 3-ketoacyl-CoA thiolase, putative, EC 2.3.1.16, 2.3.1.9
   CoA + 3alpha,7alpha-Dihydroxy-5beta-24-oxocholestanoyl-CoA → Propionyl-CoA + Chenodeoxyglycocholoyl-CoA  (cytosol)
   Genes: NP_415915.1 or NP_416728.1 or NP_416844.1 or NP_417321.2 or YP_026272.1

19. 3-ketoacyl-CoA thiolase, EC 2.3.1.16, 2.3.1.9
   CoA + 3-Oxostearoyl-CoA → H+ + Acetyl-CoA + Palmitoyl-CoA  (cytosol)
   Genes: NP_415915.1 or NP_416728.1 or NP_416844.1 or NP_417321.2 or YP_026272.1

Subsystem: ethylbenzene degradation (anaerobic)